Leptolyngbya_sp.O-77 (paromita98/RECONSTRUCTION-OF-GENOME-SCALE-METABOLIC-MODEL): taurine biosynthesis II
Organism: an organism or community that the file does not name
3 reactions and 1 gene.

reaction | equation | compartment | EC | gene rule | PMID
rxn02398_c0: N,N-dimethylaniline,NADPH:oxygen oxidoreductase(N-oxide-forming) | H+ + O2 + NADPH + N,N-Dimethylaniline ⇌ H2O + NADP + N,N-Dimethylaniline N-oxide | cytosol | 1.14.13.8, 1.13.12.11 | NZ_AP017367_1_3408212_3409462 | -
rxn03899_c0: N,N,N-trimethylamine,NADPH:oxygen oxidoreductase (N-oxide-forming) | O2 + NADH + (CH3)3N → H2O + NAD + (CH3)3NO | cytosol | 1.14.13.8, 1.13.12.11 | NZ_AP017367_1_3408212_3409462 | -
rxn11794_c0: tamoxifen,NADPH:oxygen oxidoreductase (N-oxide-forming) | O2 + NADPH + Tamoxifen ⇌ H2O + NADP + Tamoxifen N-oxide | cytosol | 1.14.13.8, 1.13.12.11 | NZ_AP017367_1_3408212_3409462 | -